Reactions with no subsystem in Lactobacillus sp. UMNPBX16 (part 1 of 2)
Subsystem of Lactobacillus sp. UMNPBX16 (Tjmoutinho/Lactobacillus), a genome-scale metabolic model of Lactobacillus sp. UMNPBX16. It holds 291 reactions and 182 genes.

reaction | equation | compartment | EC | gene rule | PMID
rxn00390_c: N-Acyl-L-aspartate amidohydrolase | H2O + N-Acyl-L-aspartate <-> L-Aspartate + Carboxylic acid | cytosol | 3.5.1.15 | 2042031_._3_._peg_._2074 | -
rxn12637_c: aminopeptidase | H2O + gly-asp-L <-> Glycine + L-Aspartate | cytosol | 3.4.13.18 | 2042031_._3_._peg_._454 or 2042031_._3_._peg_._1174 | -
rxn12846_c: Gly-Phe aminopeptidase | H2O + Gly-Phe <-> Glycine + L-Phenylalanine | cytosol | 3.4.11.2 | 2042031_._3_._peg_._454 or 2042031_._3_._peg_._1174 | -
rxn12641_c: aminopeptidase | H2O + L-alanylglycine <-> Glycine + L-Alanine | cytosol | 3.4.13.18 | 2042031_._3_._peg_._454 or 2042031_._3_._peg_._1174 | -
rxn12847_c: Gly-Try aminopeptidase | H2O + Gly-Tyr <-> Glycine + L-Tyrosine | cytosol | 3.4.11.2 | 2042031_._3_._peg_._454 or 2042031_._3_._peg_._1174 | -
rxn12646_c: aminopeptidase | H2O + Gly-Gln <-> Glycine + L-Glutamine | cytosol | 3.4.13.18 | 2042031_._3_._peg_._454 or 2042031_._3_._peg_._1174 | -
rxn12844_c: Gly-Cys aminopeptidase | H2O + Gly-Cys <-> Glycine + L-Cysteine | cytosol | 3.4.11.2 | 2042031_._3_._peg_._454 or 2042031_._3_._peg_._1174 | -
rxn12634_c: methionyl aminopeptidase | H2O + gly-glu-L <-> L-Glutamate + Glycine | cytosol | - | 2042031_._3_._peg_._454 or 2042031_._3_._peg_._1174 | -
rxn01210_c: 10-Formyltetrahydrofolate:L-glutamate ligase (ADP-forming) | ATP + L-Glutamate + 10-Formyltetrahydrofolate -> ADP + Phosphate + H+ + 10-Formyl-THF-L-glutamate | cytosol | 6.3.2.12, 6.3.2.17 | 2042031_._3_._peg_._206 and 2042031_._3_._peg_._206 | -
rxn12640_c: methionyl aminopeptidase | H2O + ala-L-glu-L <-> L-Glutamate + L-Alanine | cytosol | - | 2042031_._3_._peg_._454 or 2042031_._3_._peg_._1174 | -
rxn02339_c: 4-Hydroxy-L-glutamate:2-oxoglutarate aminotransferase | 2-Oxoglutarate + 4-Hydroxy-L-glutamate <-> L-Glutamate + 4-Hydroxy-2-oxoglutarate | cytosol | 2.6.1.23 | 2042031_._3_._peg_._256 | -
rxn00181_c: ATP:L-glutamate 1-phosphotransferase | ATP + L-Glutamate + H+ <-> ADP + L-Glutamyl 1-phosphate | cytosol | 2.7.2.13 | 2042031_._3_._peg_._296 | -
bio1: GramPositiveBiomass auto biomass | 41.2914 ATP + 0.00793966 NAD + 0.00793966 NADP + 0.00793966 CoA + 0.00793966 FAD + 0.00793966 Pyridoxal phosphate + 0.00793966 S-Adenosyl-L-methionine + 0.261005 L-Glutamate + 0.00793966 Heme + 0.00793966 Mn2+ + 0.409331 Glycine + 0.00793966 Zn2+ + 0.267561 L-Alanine + 0.0424026 GTP + 0.323695 L-Lysine + 0.148326 L-Aspartate + 0.00793966 GSH + 0.00793966 Sulfate + 0.193398 L-Arginine + 0.0261242 CTP + 0.261005 L-Glutamine + 0.216753 L-Serine + 0.00793966 TPP + 0.00793966 Cu2+ + 0.113498 L-Methionine + 0.0282247 UTP + 0.00793966 Ca2+ + 0.0544956 L-Tryptophan + 0.176189 L-Phenylalanine + 41.257 H+ + 0.11104 L-Tyrosine + 0.056954 L-Cysteine + 0.00793966 Tetrahydrofolate + 0.00793966 Cl- + 0.34746 L-Leucine + 0.0170078 dATP + 0.00793966 Putrescine + 0.0819482 L-Histidine + 0.161028 L-Proline + 0.148326 L-Asparagine + 0.00793966 Co2+ + 0.307716 L-Valine + 0.186842 L-Threonine + 0.00793966 Calomide + 0.00793966 10-Formyltetrahydrofolate + 0.00793966 K+ + 0.00793966 Riboflavin + 0.00986926 dGTP + 0.00793966 Mg + 0.00793966 Spermidine + 0.270429 L-Isoleucine + 0.00793966 5-Methyltetrahydrofolate + 0.00986926 dCTP + 0.0170078 TTP + 0.00793966 Siroheme + 0.00180606 Bactoprenyl diphosphate + 0.00793966 Fe2+ + 0.00793966 fe3 + 0.00180606 tcam + 0.00793966 ACP + 0.00793966 2-Demethylmenaquinone 8 + 0.00793966 Menaquinone 8 + 0.00858713 phosphatidylethanolamine dioctadecanoyl + 0.00858713 Phosphatidylglycerol dioctadecanoyl + 0.00793966 Ubiquinone-8 + 0.00180606 Peptidoglycan polymer (n subunits) + 0.00180606 glycerol teichoic acid (n=45), linked, unsubstituted + 0.00180606 glycerol teichoic acid (n=45), linked, D-ala substituted + 0.00180606 glycerol teichoic acid (n=45), linked, glucose substituted + 0.00858713 Diisoheptadecanoylphosphatidylethanolamine + 0.00858713 Dianteisoheptadecanoylphosphatidylethanolamine + 0.00858713 Diisoheptadecanoylphosphatidylglycerol + 0.00858713 Dianteisoheptadecanoylphosphatidylglycerol + 0.00180606 Stearoyllipoteichoic acid (n=24), linked, unsubstituted + 0.00180606 Isoheptadecanoyllipoteichoic acid (n=24), linked, unsubstituted + 0.00180606 Anteisoheptadecanoyllipoteichoic acid (n=24), linked, unsubstituted + 0.00180606 Stearoyllipoteichoic acid (n=24), linked, glucose substituted + 0.00180606 Isoheptadecanoyllipoteichoic acid (n=24), linked, glucose substituted + 0.00180606 Anteisoheptadecanoyllipoteichoic acid (n=24), linked, glucose substituted + 0.00180606 Stearoyllipoteichoic acid (n=24), linked, N-acetyl-D-glucosamine + 0.00180606 Isoheptadecanoyllipoteichoic acid (n=24), linked, N-acetyl-D-glucosamine + 0.00180606 Anteisoheptadecanoyllipoteichoic acid (n=24), linked, N-acetyl-D-glucosamine + 0.00180606 Stearoyllipoteichoic acid (n=24), linked, D-alanine substituted + 0.00180606 Isoheptadecanoyllipoteichoic acid (n=24), linked, D-alanine substituted + 0.00180606 Anteisoheptadecanoyllipoteichoic acid (n=24), linked, D-alanine substituted + 0.00858713 Stearoylcardiolipin (B. subtilis) + 0.00858713 Isoheptadecanoylcardiolipin (B. subtilis) + 0.00858713 Anteisoheptadecanoylcardiolipin (B. subtilis) + Protein biosynthesis + DNA replication + RNA transcription -> 45.354 H2O + 41.257 ADP + 41.2491 Phosphate + 0.1849 PPi + 0.00793966 Dimethylbenzimidazole + 0.00793966 Cobinamide + Biomass + 0.00793966 apo-ACP + 0.00722423 Peptidoglycan polymer (n-1 subunits) | cytosol | - | - | -
rxn10199_c: Peptidoglycan subunit synthesis | Undecaprenyl-diphospho-N-acetylmuramoyl--N-acetylglucosamine-L-ala-D-glu-meso-2-6-diaminopimeloyl-D-ala-D-ala + Peptidoglycan polymer (n-1 subunits) <-> Bactoprenyl diphosphate + Peptidoglycan polymer (n subunits) | cytosol | - | 2042031_._3_._peg_._1458 or 2042031_._3_._peg_._2087 | -
rxn10195_c: Teichoic acid (glucose substituted) export | Prenol-45n teichoic acid-glucose substituted + Peptidoglycan polymer (n-1 subunits) -> H+ + Undecaprenylphosphate + glycerol teichoic acid (n=45), linked, glucose substituted | cytosol | 3.6.3.40 | - | -
rxn10196_c: Teichoic acid (D-alanine substituted) export | Prenol-45n teichoic acid-alanine substituted + Peptidoglycan polymer (n-1 subunits) -> H+ + Undecaprenylphosphate + glycerol teichoic acid (n=45), linked, D-ala substituted | cytosol | 3.6.3.40 | - | -
rxn10194_c: Teichoic acid (unsubstituted) export | Prenol-45n teichoic acid + Peptidoglycan polymer (n-1 subunits) -> H+ + Undecaprenylphosphate + glycerol teichoic acid (n=45), linked, unsubstituted | cytosol | 3.6.3.40 | - | -
rxn12644_c: methionyl aminopeptidase | H2O + ala-L-Thr-L <-> L-Alanine + L-Threonine | cytosol | - | 2042031_._3_._peg_._454 or 2042031_._3_._peg_._1174 | -
rxn12639_c: aminopeptidase | H2O + Ala-Gln <-> L-Alanine + L-Glutamine | cytosol | 3.4.13.18 | 2042031_._3_._peg_._454 or 2042031_._3_._peg_._1174 | -
rxn12633_c: aminopeptidase | H2O + ala-L-asp-L <-> L-Alanine + L-Aspartate | cytosol | 3.4.13.18 | 2042031_._3_._peg_._454 or 2042031_._3_._peg_._1174 | -
rxn12642_c: aminopeptidase | H2O + Ala-His <-> L-Alanine + L-Histidine | cytosol | 3.4.13.18 | 2042031_._3_._peg_._454 or 2042031_._3_._peg_._1174 | -
rxn12636_c: methionyl aminopeptidase | H2O + H+ + met-L-ala-L <-> L-Alanine + L-Methionine | cytosol | - | 2042031_._3_._peg_._454 or 2042031_._3_._peg_._1174 | -
rxn12635_c: aminopeptidase | H2O + Gly-Met <-> Glycine + L-Methionine | cytosol | 3.4.13.18 | 2042031_._3_._peg_._454 or 2042031_._3_._peg_._1174 | -
rxn12845_c: Gly-Leu aminopeptidase | H2O + Gly-Leu <-> Glycine + L-Leucine | cytosol | 3.4.11.2 | 2042031_._3_._peg_._454 or 2042031_._3_._peg_._1174 | -
rxn03094_c: Glycodeoxycholate amidohydrolase | H2O + Glycodeoxycholate <-> Glycine + Deoxycholate | cytosol | 3.5.1.24 | 2042031_._3_._peg_._31 | -
rxn12645_c: methionyl aminopeptidase | H2O + gly-asn-L <-> Glycine + L-Asparagine | cytosol | - | 2042031_._3_._peg_._454 or 2042031_._3_._peg_._1174 | -
rxn03095_c: Taurodeoxycholate amidohydrolase | H2O + Taurodeoxycholate <-> Taurine + Deoxycholate | cytosol | 3.5.1.24 | 2042031_._3_._peg_._31 | -
rxn09310_c: thiazole phosphate synthesis | ATP + L-Tyrosine + L-Cysteine + 1-deoxy-D-xylulose5-phosphate -> H2O + CO2 + PPi + AMP + L-Alanine + 2 H+ + 4-Methyl-5--2-phosphoethyl-thiazole + 4-Hydroxy-benzylalcohol | cytosol | - | 2042031_._3_._peg_._179 | -
rxn06062_c: O-Acylcarnitine acylhydrolase | H2O + O-Acylcarnitine <-> Carboxylic acid + H+ + Carnitine | cytosol | 3.1.1.28 | 2042031_._3_._peg_._1793 or 2042031_._3_._peg_._346 | -
rxn07056_c: rxn07056 | H2O + Amide <-> NH3 + Carboxylic acid | cytosol | 3.5.1.1, 3.5.1.12, 3.5.1.19 | 2042031_._3_._peg_._1522 | -
rxn10297_c: isohexadecanoyl-lipoteichoic acid synthesis (n=24), linked, unsubstituted | 24 CDPglycerol + Diglucosyl-1,2 diisohexadecanoylglycerol <-> 24 CMP + 24 H+ + Isohexadecanoyllipoteichoic acid (n=24), linked, unsubstituted | cytosol | 2.7.8.12 | 2042031_._3_._peg_._35 | -
rxn10324_c: isohexadecanoyl-lipoteichoic acid synthesis (n=24), unlinked, D-alanine substituted | 24 ATP + 24 D-Alanine + Isohexadecanoyllipoteichoic acid (n=24), linked, unsubstituted -> 24 PPi + 24 AMP + 48 H+ + Isohexadecanoyllipoteichoic acid (n=24), linked, D-alanine substituted | cytosol | - | 2042031_._3_._peg_._1714 | -
rxn10306_c: isohexadecanoyl-lipoteichoic acid synthesis (n=24), linked, glucose substituted | 24 UDP-glucose + Isohexadecanoyllipoteichoic acid (n=24), linked, unsubstituted <-> 24 UDP + Isohexadecanoyllipoteichoic acid (n=24), linked, glucose substituted | cytosol | 2.4.1.52 | 2042031_._3_._peg_._39 | -
rxn13783_c: DNA replication | -> DNA replication | cytosol | - | (2042031_._3_._peg_._1308 or 2042031_._3_._peg_._2029) and (2042031_._3_._peg_._2015 or 2042031_._3_._peg_._711) and 2042031_._3_._peg_._1139 and 2042031_._3_._peg_._1161 and 2042031_._3_._peg_._1554 and 2042031_._3_._peg_._1668 and 2042031_._3_._peg_._2021 and 2042031_._3_._peg_._2022 and 2042031_._3_._peg_._2068 and 2042031_._3_._peg_._2069 and 2042031_._3_._peg_._30 and 2042031_._3_._peg_._752 and 2042031_._3_._peg_._755 and 2042031_._3_._peg_._756 and 2042031_._3_._peg_._759 and 2042031_._3_._peg_._760 and 2042031_._3_._peg_._809 and 2042031_._3_._peg_._873 and 2042031_._3_._peg_._882 | -
rxn00771_c: ATP:D-ribose-5-phosphate 1-phosphotransferase | ATP + H+ + ribose-5-phosphate <-> ADP + Ribose 1,5-bisphosphate | cytosol | 2.7.1.18 | 2042031_._3_._peg_._245 | -
rxn08807_c: Lysophospholipase L1 (2-acylglycerophosphoethanolamine, n-C16:1) (periplasm) | H2O + 1-Acyl-sn-glycero-3-phosphoethanolamine hexadec-9-enoyl <-> H+ + Glycerophosphoethanolamine + hexadecenoate | cytosol | 3.1.1.5 | 2042031_._3_._peg_._1051 | -
rxn08838_c: Lysophospholipase L2 (2-acylglycerophosphoethanolamine, n-C12:0) | H2O + 2-Acyl-sn-glycero-3-phosphoethanolamine dodecanoyl <-> H+ + Glycerophosphoethanolamine + ddca | cytosol | 3.1.1.5 | 2042031_._3_._peg_._1051 | -
rxn08809_c: Lysophospholipase L1 (2-acylglycerophosphoethanolamine, n-C18:1) (periplasm) | H2O + L-2-Lysophosphatidylethanolamine <-> H+ + Glycerophosphoethanolamine + octadecenoate | cytosol | 3.1.1.5 | 2042031_._3_._peg_._1051 | -
rxn08841_c: Lysophospholipase L2 (2-acylglycerophosphoethanolamine, n-C16:0) | H2O + 2-Acyl-sn-glycero-3-phosphoethanolamine (n-C16:0) <-> H+ + Palmitate + Glycerophosphoethanolamine | cytosol | 3.1.1.5 | 2042031_._3_._peg_._1051 | -
rxn08799_c: Lysophospholipase L1 (2-acylglycerophosphotidate, n-C16:0) (periplasm) | H2O + 1-hexadecanoyl-sn-glycerol 3-phosphate <-> 2 H+ + Glycerol-3-phosphate + Palmitate | cytosol | 3.1.1.5 | 2042031_._3_._peg_._1051 | -
rxn10262_c: isopentadecanoyl-CDPdiacylglycerol:sn-glycerol-3-phosphate 3-phosphatidyltransferase | Glycerol-3-phosphate + CDP-1,2-diisopentadecanoylglycerol <-> CMP + Diisopentadecanoylphosphatidylglycerophosphate | cytosol | 2.7.8.5 | 2042031_._3_._peg_._336 | -
rxn08817_c: Lysophospholipase L2 (2-acylglycerophosphotidate, n-C12:0) | H2O + 2-dodecanoyl-sn-glycerol 3-phosphate <-> 2 H+ + Glycerol-3-phosphate + ddca | cytosol | 3.1.1.5 | 2042031_._3_._peg_._1051 | -
rxn08796_c: Lysophospholipase L1 (2-acylglycerophosphotidate, n-C12:0) (periplasm) | H2O + 1-dodecanoyl-sn-glycerol 3-phosphate <-> H+ + Glycerol-3-phosphate + ddca | cytosol | 3.1.1.5 | 2042031_._3_._peg_._1051 | -
rxn08823_c: Lysophospholipase L2 (2-acylglycerophosphotidate, n-C18:1) | H2O + 2-octadec-11-enoyl-sn-glycerol 3-phosphate <-> 2 H+ + Glycerol-3-phosphate + octadecenoate | cytosol | 3.1.1.5 | 2042031_._3_._peg_._1051 | -
rxn08669_c: Glycerophosphodiester phosphodiesterase (Glycerophosphoglycerol) | H2O + Glycerophosphoglycerol <-> H+ + Glycerol-3-phosphate + Glycerol | cytosol | 3.1.4.46 | 2042031_._3_._peg_._1869 or 2042031_._3_._peg_._53 or 2042031_._3_._peg_._829 | -
rxn08802_c: Lysophospholipase L1 (2-acylglycerophosphotidate, n-C18:1) (periplasm) | H2O + 1-octadec-11-enoyl-sn-glycerol 3-phosphate <-> 2 H+ + Glycerol-3-phosphate + octadecenoate | cytosol | 3.1.1.5 | 2042031_._3_._peg_._1051 | -
rxn10263_c: anteisopentadecanoyl-CDPdiacylglycerol:sn-glycerol-3-phosphate 3-phosphatidyltransferase | Glycerol-3-phosphate + CDP-1,2-dianteisopentadecanoylglycerol <-> CMP + Dianteisopentadecanoylphosphatidylglycerophosphate | cytosol | 2.7.8.5 | 2042031_._3_._peg_._336 | -
rxn09111_c: Phosphatidylglycerol synthase (n-C16:0) | Glycerol-3-phosphate + CDP-1,2-dihexadecanoylglycerol <-> CMP + Phosphatidylglycerophosphate dihexadecanoyl | cytosol | 2.7.8.5 | 2042031_._3_._peg_._336 | -
rxn09114_c: Phosphatidylglycerol synthase (n-C18:1) | Glycerol-3-phosphate + CDP-1,2-dioctadec-11-enoylglycerol <-> CMP + Phosphatidylglycerophosphate dioctadec-11-enoyl | cytosol | 2.7.8.5 | 2042031_._3_._peg_._336 | -
rxn08822_c: Lysophospholipase L2 (2-acylglycerophosphotidate, n-C18:0) | H2O + 2-octadecanoyl-sn-glycerol 3-phosphate <-> 2 H+ + Glycerol-3-phosphate + ocdca | cytosol | 3.1.1.5 | 2042031_._3_._peg_._1051 | -
rxn08801_c: Lysophospholipase L1 (2-acylglycerophosphotidate, n-C18:0) (periplasm) | H2O + 1-octadecanoyl-sn-glycerol 3-phosphate <-> H+ + Glycerol-3-phosphate + ocdca | cytosol | 3.1.1.5 | 2042031_._3_._peg_._1051 | -
rxn10264_c: isohexadecanoyl-CDPdiacylglycerol:sn-glycerol-3-phosphate 3-phosphatidyltransferase | Glycerol-3-phosphate + CDP-1,2-diisohexadecanoylglycerol <-> CMP + Diisohexadecanoylphosphatidylglycerophosphate | cytosol | 2.7.8.5 | 2042031_._3_._peg_._336 | -
rxn08821_c: Lysophospholipase L2 (2-acylglycerophosphotidate, n-C16:1) | H2O + 2-hexadec-9-enoyl-sn-glycerol 3-phosphate <-> 2 H+ + Glycerol-3-phosphate + hexadecenoate | cytosol | 3.1.1.5 | 2042031_._3_._peg_._1051 | -
rxn09113_c: Phosphatidylglycerol synthase (n-C18:0) | Glycerol-3-phosphate + CDP-1,2-dioctadecanoylglycerol <-> CMP + Phosphatidylglycerophosphate dioctadecanoyl | cytosol | 2.7.8.5 | 2042031_._3_._peg_._336 | -
rxn08820_c: Lysophospholipase L2 (2-acylglycerophosphotidate, n-C16:0) | H2O + 2-hexadecanoyl-sn-glycerol 3-phosphate <-> 2 H+ + Glycerol-3-phosphate + Palmitate | cytosol | 3.1.1.5 | 2042031_._3_._peg_._1051 | -
rxn09110_c: Phosphatidylglycerol synthase (n-C14:1) | Glycerol-3-phosphate + CDP-1,2-ditetradec-7-enoylglycerol <-> CMP + Phosphatidylglycerophosphate ditetradec-7-enoyl | cytosol | 2.7.8.5 | 2042031_._3_._peg_._336 | -
rxn08818_c: Lysophospholipase L2 (2-acylglycerophosphotidate, n-C14:0) | H2O + 2-tetradecanoyl-sn-glycerol 3-phosphate <-> 2 H+ + Glycerol-3-phosphate + Myristic acid | cytosol | 3.1.1.5 | 2042031_._3_._peg_._1051 | -
rxn10260_c: anteisoheptadecanoyl-CDPdiacylglycerol:sn-glycerol-3-phosphate 3-phosphatidyltransferase | Glycerol-3-phosphate + CDP-1,2-dianteisoheptadecanoylglycerol <-> CMP + Dianteisoheptadecanoylphosphatidylglycerophosphate | cytosol | 2.7.8.5 | 2042031_._3_._peg_._336 | -
rxn10266_c: anteisoheptadecanoyl-Phosphatidylglycerophosphate phosphohydrolase | H2O + Dianteisoheptadecanoylphosphatidylglycerophosphate -> Phosphate + H+ + Dianteisoheptadecanoylphosphatidylglycerol | cytosol | 3.1.3.27 | - | -
rxn10338_c: anteisoheptadecanoyl-cardiolipin synthase | 2 Dianteisoheptadecanoylphosphatidylglycerol -> Glycerol + Anteisoheptadecanoylcardiolipin (B. subtilis) | cytosol | - | - | -
rxn09109_c: Phosphatidylglycerol synthase (n-C14:0) | Glycerol-3-phosphate + CDP-1,2-ditetradecanoylglycerol <-> CMP + Phosphatidylglycerophosphate ditetradecanoyl | cytosol | 2.7.8.5 | 2042031_._3_._peg_._336 | -
rxn10259_c: isoheptadecanoyl-CDPdiacylglycerol:sn-glycerol-3-phosphate 3-phosphatidyltransferase | Glycerol-3-phosphate + CDP-1,2-diisoheptadecanoylglycerol <-> CMP + Diisoheptadecanoylphosphatidylglycerophosphate | cytosol | 2.7.8.5 | 2042031_._3_._peg_._336 | -
rxn10265_c: isoheptadecanoyl-Phosphatidylglycerophosphate phosphohydrolase | H2O + Diisoheptadecanoylphosphatidylglycerophosphate -> Phosphate + H+ + Diisoheptadecanoylphosphatidylglycerol | cytosol | 3.1.3.27 | - | -
rxn10337_c: isoheptadecanoyl-cardiolipin synthase | 2 Diisoheptadecanoylphosphatidylglycerol -> Glycerol + Isoheptadecanoylcardiolipin (B. subtilis) | cytosol | - | - | -
rxn08800_c: Lysophospholipase L1 (2-acylglycerophosphotidate, n-C16:1) (periplasm) | H2O + 1-hexadec-9-enoyl-sn-glycerol 3-phosphate <-> 2 H+ + Glycerol-3-phosphate + hexadecenoate | cytosol | 3.1.1.5 | 2042031_._3_._peg_._1051 | -
rxn10261_c: isotetradecanoyl-CDPdiacylglycerol:sn-glycerol-3-phosphate 3-phosphatidyltransferase | Glycerol-3-phosphate + CDP-1,2-diisotetradecanoylglycerol <-> CMP + Diisotetradecanoylphosphatidylglycerophosphate | cytosol | 2.7.8.5 | 2042031_._3_._peg_._336 | -
rxn08797_c: Lysophospholipase L1 (2-acylglycerophosphotidate, n-C14:0) (periplasm) | H2O + 1-tetradecanoyl-sn-glycerol 3-phosphate <-> H+ + Glycerol-3-phosphate + Myristic acid | cytosol | 3.1.1.5 | 2042031_._3_._peg_._1051 | -
rxn09108_c: Phosphatidylglycerol synthase (n-C12:0) | Glycerol-3-phosphate + CDP-1,2-didodecanoylglycerol <-> CMP + Phosphatidylglycerophosphate didodecanoyl | cytosol | 2.7.8.5 | 2042031_._3_._peg_._336 | -
rxn09112_c: Phosphatidylglycerol synthase (n-C16:1) | Glycerol-3-phosphate + CDP-1,2-dihexadec-9-enoylglycerol <-> CMP + Phosphatidylglycerophosphate dihexadec-9-enoyl | cytosol | 2.7.8.5 | 2042031_._3_._peg_._336 | -
rxn10205_c: isoheptadecanoyl-glycerol-3-phosphate O-acyltransferase | Glycerol-3-phosphate + fa11coa -> CoA + 1-isoheptadecanoyl-sn-glycerol 3-phosphate | cytosol | 2.3.1.15 | - | -
rxn10214_c: isoheptadecanoyl-1-acylglycerol-3-phosphate O-acyltransferase | fa11coa + 1-isoheptadecanoyl-sn-glycerol 3-phosphate -> CoA + H+ + 1,2-diisoheptadecanoyl-sn-glycerol 3-phosphate | cytosol | 2.3.1.51 | - | -
rxn10220_c: isoheptadecanoyl-phosphatidate cytidylyltransferase | CTP + 1,2-diisoheptadecanoyl-sn-glycerol 3-phosphate <-> PPi + H+ + CDP-1,2-diisoheptadecanoylglycerol | cytosol | 2.7.7.41 | 2042031_._3_._peg_._1294 | -
rxn10226_c: isoheptadecanoyl-CDPdiacylglycerol-serine O-phosphatidyltransferase | L-Serine + CDP-1,2-diisoheptadecanoylglycerol -> CMP + 2 H+ + Diisoheptadecanoylphosphatidylserine | cytosol | 2.7.8.8 | - | -
rxn10232_c: isoheptadecanoyl-phosphatidylserine decarboxylase | 2 H+ + Diisoheptadecanoylphosphatidylserine -> CO2 + Diisoheptadecanoylphosphatidylethanolamine | cytosol | 4.1.1.65 | - | -
rxn10253_c: isoheptadecanoyl-Diacylglycerol kinase | ADP + 1,2-diisoheptadecanoyl-sn-glycerol 3-phosphate -> ATP + 1,2-Diisoheptadecanoyl-sn-glycerol | cytosol | 2.7.1.107 | - | -
rxn10283_c: isoheptadecanoyl-UDP-glucosyltransferase (monoglucosyl) | UDP-glucose + 1,2-Diisoheptadecanoyl-sn-glycerol -> UDP + Monoglucosyl-1,2 diisoheptadecanoylglycerol | cytosol | - | - | -
rxn10274_c: isoheptadecanoyl-UDP-glucosyltransferase (diglucosyl) | UDP-glucose + Monoglucosyl-1,2 diisoheptadecanoylglycerol -> UDP + Diglucosyl-1,2 diisoheptadecanoylglycerol | cytosol | - | - | -
rxn10292_c: isoheptadecanoyl-lipoteichoic acid synthesis (n=24), linked, unsubstituted | 24 CDPglycerol + Diglucosyl-1,2 diisoheptadecanoylglycerol <-> 24 CMP + 24 H+ + Isoheptadecanoyllipoteichoic acid (n=24), linked, unsubstituted | cytosol | 2.7.8.12 | 2042031_._3_._peg_._35 | -
rxn10301_c: isoheptadecanoyl-lipoteichoic acid synthesis (n=24), linked, glucose substituted | 24 UDP-glucose + Isoheptadecanoyllipoteichoic acid (n=24), linked, unsubstituted <-> 24 UDP + Isoheptadecanoyllipoteichoic acid (n=24), linked, glucose substituted | cytosol | 2.4.1.52 | 2042031_._3_._peg_._39 | -
rxn10319_c: isoheptadecanoyl-lipoteichoic acid synthesis (n=24), unlinked, D-alanine substituted | 24 ATP + 24 D-Alanine + Isoheptadecanoyllipoteichoic acid (n=24), linked, unsubstituted -> 24 PPi + 24 AMP + 48 H+ + Isoheptadecanoyllipoteichoic acid (n=24), linked, D-alanine substituted | cytosol | - | 2042031_._3_._peg_._1714 | -
rxn10310_c: isoheptadecanoyl-lipoteichoic acid synthesis (n=24), linked, N-acetylglucosamine substituted | 24 UDP-N-acetylglucosamine + Isoheptadecanoyllipoteichoic acid (n=24), linked, unsubstituted -> 24 UDP + Isoheptadecanoyllipoteichoic acid (n=24), linked, N-acetyl-D-glucosamine | cytosol | 2.7.8.- | - | -
rxn10206_c: anteisoheptadecanoyl-glycerol-3-phosphate O-acyltransferase | Glycerol-3-phosphate + fa12coa -> CoA + 1-anteisoheptadecanoyl-sn-glycerol 3-phosphate | cytosol | 2.3.1.15 | - | -
rxn10215_c: anteisoheptadecanoyl-1-acylglycerol-3-phosphate O-acyltransferase | fa12coa + 1-anteisoheptadecanoyl-sn-glycerol 3-phosphate -> CoA + H+ + 1,2-dianteisoheptadecanoyl-sn-glycerol 3-phosphate | cytosol | 2.3.1.51 | - | -
rxn10221_c: anteisoheptadecanoyl-phosphatidate cytidylyltransferase | CTP + 1,2-dianteisoheptadecanoyl-sn-glycerol 3-phosphate <-> PPi + H+ + CDP-1,2-dianteisoheptadecanoylglycerol | cytosol | 2.7.7.41 | 2042031_._3_._peg_._1294 | -
rxn10227_c: anteisoheptadecanoyl-CDPdiacylglycerol-serine O-phosphatidyltransferase | L-Serine + CDP-1,2-dianteisoheptadecanoylglycerol -> CMP + 2 H+ + Dianteisoheptadecanoylphosphatidylserine | cytosol | 2.7.8.8 | - | -
rxn10233_c: anteisoheptadecanoyl-phosphatidylserine decarboxylase | 2 H+ + Dianteisoheptadecanoylphosphatidylserine -> CO2 + Dianteisoheptadecanoylphosphatidylethanolamine | cytosol | 4.1.1.65 | - | -
rxn10254_c: anteisoheptadecanoyl-Diacylglycerol kinase | ADP + 1,2-dianteisoheptadecanoyl-sn-glycerol 3-phosphate -> ATP + 1,2-Dianteisoheptadecanoyl-sn-glycerol | cytosol | 2.7.1.107 | - | -
rxn10284_c: anteisoheptadecanoyl-UDP-glucosyltransferase (monoglucosyl) | UDP-glucose + 1,2-Dianteisoheptadecanoyl-sn-glycerol -> UDP + Monoglucosyl-1,2 dianteisoheptadecanoylglycerol | cytosol | - | - | -
rxn10275_c: anteisoheptadecanoyl-UDP-glucosyltransferase (diglucosyl) | UDP-glucose + Monoglucosyl-1,2 dianteisoheptadecanoylglycerol -> UDP + Diglucosyl-1,2 dianteisoheptadecanoylglycerol | cytosol | - | - | -
rxn10293_c: anteisoheptadecanoyl-lipoteichoic acid synthesis (n=24), linked, unsubstituted | 24 CDPglycerol + Diglucosyl-1,2 dianteisoheptadecanoylglycerol <-> 24 CMP + 24 H+ + Anteisoheptadecanoyllipoteichoic acid (n=24), linked, unsubstituted | cytosol | 2.7.8.12 | 2042031_._3_._peg_._35 | -
rxn10302_c: anteisoheptadecanoyl-lipoteichoic acid synthesis (n=24), linked, glucose substituted | 24 UDP-glucose + Anteisoheptadecanoyllipoteichoic acid (n=24), linked, unsubstituted <-> 24 UDP + Anteisoheptadecanoyllipoteichoic acid (n=24), linked, glucose substituted | cytosol | 2.4.1.52 | 2042031_._3_._peg_._39 | -
rxn10320_c: anteisoheptadecanoyl-lipoteichoic acid synthesis (n=24), unlinked, D-alanine substituted | 24 ATP + 24 D-Alanine + Anteisoheptadecanoyllipoteichoic acid (n=24), linked, unsubstituted -> 24 PPi + 24 AMP + 48 H+ + Anteisoheptadecanoyllipoteichoic acid (n=24), linked, D-alanine substituted | cytosol | - | 2042031_._3_._peg_._1714 | -
rxn10311_c: anteisoheptadecanoyl-lipoteichoic acid synthesis (n=24), linked, N-acetylglucosamine substituted | 24 UDP-N-acetylglucosamine + Anteisoheptadecanoyllipoteichoic acid (n=24), linked, unsubstituted -> 24 UDP + Anteisoheptadecanoyllipoteichoic acid (n=24), linked, N-acetyl-D-glucosamine | cytosol | 2.7.8.- | - | -
rxn08839_c: Lysophospholipase L2 (2-acylglycerophosphoethanolamine, n-C14:0) | H2O + 2-Acyl-sn-glycero-3-phosphoethanolamine tetradecanoyl <-> H+ + Glycerophosphoethanolamine + Myristic acid | cytosol | 3.1.1.5 | 2042031_._3_._peg_._1051 | -
rxn08844_c: Lysophospholipase L2 (2-acylglycerophosphoethanolamine, n-C18:1) | H2O + 2-Acyl-sn-glycero-3-phosphoethanolamine octadec-11-enoyl <-> H+ + Glycerophosphoethanolamine + octadecenoate | cytosol | 3.1.1.5 | 2042031_._3_._peg_._1051 | -
rxn08843_c: Lysophospholipase L2 (2-acylglycerophosphoethanolamine, n-C18:0) | H2O + 2-Acyl-sn-glycero-3-phosphoethanolamine (n-C18:0) <-> H+ + Glycerophosphoethanolamine + ocdca | cytosol | 3.1.1.5 | 2042031_._3_._peg_._1051 | -
rxn08804_c: Lysophospholipase L1 (2-acylglycerophosphoethanolamine, n-C14:0) (periplasm) | H2O + 1-Acyl-sn-glycero-3-phosphoethanolamine tetradecanoyl <-> H+ + Glycerophosphoethanolamine + Myristic acid | cytosol | 3.1.1.5 | 2042031_._3_._peg_._1051 | -
rxn08803_c: Lysophospholipase L1 (2-acylglycerophosphoethanolamine, n-C12:0) (periplasm) | H2O + 1-Acyl-sn-glycero-3-phosphoethanolamine dodecanoyl <-> H+ + Glycerophosphoethanolamine + ddca | cytosol | 3.1.1.5 | 2042031_._3_._peg_._1051 | -
rxn08806_c: Lysophospholipase L1 (2-acylglycerophosphoethanolamine, n-C16:0) (periplasm) | H2O + 1-Acyl-sn-glycero-3-phosphoethanolamine hexadecanoyl <-> H+ + Palmitate + Glycerophosphoethanolamine | cytosol | 3.1.1.5 | 2042031_._3_._peg_._1051 | -
rxn08813_c: Lysophospholipase L1 (2-acylglycerophosphoglycerol, n-C16:0) (periplasm) | H2O + 1-Acyl-sn-glycero-3-phosphoglycerol hexadecanoyl <-> H+ + Palmitate + Glycerophosphoglycerol | cytosol | 3.1.1.5 | 2042031_._3_._peg_._1051 | -
rxn08848_c: Lysophospholipase L2 (2-acylglycerophosphoglycerol, n-C16:0) | H2O + 2-Acyl-sn-glycero-3-phosphoglycerol hexadecanoyl <-> H+ + Palmitate + Glycerophosphoglycerol | cytosol | 3.1.1.5 | 2042031_._3_._peg_._1051 | -
rxn08814_c: Lysophospholipase L1 (2-acylglycerophosphoglycerol, n-C16:1) (periplasm) | H2O + 1-Acyl-sn-glycero-3-phosphoglycerol hexadec-9-enoyl <-> H+ + Glycerophosphoglycerol + hexadecenoate | cytosol | 3.1.1.5 | 2042031_._3_._peg_._1051 | -
rxn08845_c: Lysophospholipase L2 (2-acylglycerophosphoglycerol, n-C12:0) | H2O + 2-Acyl-sn-glycero-3-phosphoglycerol dodecanoyl <-> H+ + ddca + Glycerophosphoglycerol | cytosol | 3.1.1.5 | 2042031_._3_._peg_._1051 | -
rxn08810_c: Lysophospholipase L1 (2-acylglycerophosphoglycerol, n-C12:0) (periplasm) | H2O + 1-Acyl-sn-glycero-3-phosphoglycerol dodecanoyl <-> H+ + ddca + Glycerophosphoglycerol | cytosol | 3.1.1.5 | 2042031_._3_._peg_._1051 | -
rxn08815_c: Lysophospholipase L1 (2-acylglycerophosphoglycerol, n-C18:0) (periplasm) | H2O + 1-Acyl-sn-glycero-3-phosphoglycerol octadecanoyl <-> H+ + ocdca + Glycerophosphoglycerol | cytosol | 3.1.1.5 | 2042031_._3_._peg_._1051 | -
rxn08850_c: Lysophospholipase L2 (2-acylglycerophosphoglycerol, n-C18:0) | H2O + 2-Acyl-sn-glycero-3-phosphoglycerol octadecanoyl <-> H+ + ocdca + Glycerophosphoglycerol | cytosol | 3.1.1.5 | 2042031_._3_._peg_._1051 | -
rxn09128_c: Phospholipase A1 (phosphatidate, n-C18:0) (periplasm) | H+ + ocdca + 2-octadecanoyl-sn-glycerol 3-phosphate -> H2O + 1,2-dioctadecanoyl-sn-glycerol 3-phosphate | cytosol | 3.1.1.32 | - | -
rxn08311_c: CDP-diacylglycerol synthetase (n-C18:0) | CTP + 1,2-dioctadecanoyl-sn-glycerol 3-phosphate <-> PPi + H+ + CDP-1,2-dioctadecanoylglycerol | cytosol | 2.7.7.41 | 2042031_._3_._peg_._1294 | -
rxn08299_c: diacylglycerol kinase (n-C18:0) | ADP + 1,2-dioctadecanoyl-sn-glycerol 3-phosphate -> ATP + 1,2-Diacyl-sn-glycerol dioctadecanoyl | cytosol | 2.7.1.107 | - | -
rxn10282_c: stearoyl-UDP-glucosyltransferase (monoglucosyl) | UDP-glucose + 1,2-Diacyl-sn-glycerol dioctadecanoyl -> UDP + Monoglucosyl-1,2 distearoylglycerol | cytosol | - | - | -
rxn10273_c: stearoyl-UDP-glucosyltransferase (diglucosyl) | UDP-glucose + Monoglucosyl-1,2 distearoylglycerol -> UDP + Diglucosyl-1,2 distearoylglycerol | cytosol | - | - | -
rxn10291_c: stearoyl-lipoteichoic acid synthesis (n=24), linked, unsubstituted | 24 CDPglycerol + Diglucosyl-1,2 distearoylglycerol <-> 24 CMP + 24 H+ + Stearoyllipoteichoic acid (n=24), linked, unsubstituted | cytosol | 2.7.8.12 | 2042031_._3_._peg_._35 | -
rxn10300_c: stearoyl-lipoteichoic acid synthesis (n=24), linked, glucose substituted | 24 UDP-glucose + Stearoyllipoteichoic acid (n=24), linked, unsubstituted <-> 24 UDP + Stearoyllipoteichoic acid (n=24), linked, glucose substituted | cytosol | 2.4.1.52 | 2042031_._3_._peg_._39 | -
rxn10318_c: stearoyl-lipoteichoic acid synthesis (n=24), unlinked, D-alanine substituted | 24 ATP + 24 D-Alanine + Stearoyllipoteichoic acid (n=24), linked, unsubstituted -> 24 PPi + 24 AMP + 48 H+ + Stearoyllipoteichoic acid (n=24), linked, D-alanine substituted | cytosol | - | 2042031_._3_._peg_._1714 | -
rxn10309_c: stearoyl-lipoteichoic acid synthesis (n=24), linked, N-acetylglucosamine substituted | 24 UDP-N-acetylglucosamine + Stearoyllipoteichoic acid (n=24), linked, unsubstituted -> 24 UDP + Stearoyllipoteichoic acid (n=24), linked, N-acetyl-D-glucosamine | cytosol | 2.7.8.- | - | -
rxn09163_c: Phospholipase A2 (phosphatidylglycerol, n-C18:0) (periplasm) | H+ + ocdca + 1-Acyl-sn-glycero-3-phosphoglycerol octadecanoyl -> H2O + Phosphatidylglycerol dioctadecanoyl | cytosol | 3.1.1.4 | - | -
rxn10336_c: stearoyl-cardiolipin synthase | 2 Phosphatidylglycerol dioctadecanoyl -> Glycerol + Stearoylcardiolipin (B. subtilis) | cytosol | - | - | -
rxn09135_c: Phospholipase A1 (phosphatidylethanolamine, n-C18:0) (periplasm) | H+ + ocdca + 2-Acyl-sn-glycero-3-phosphoethanolamine (n-C18:0) -> H2O + phosphatidylethanolamine dioctadecanoyl | cytosol | 3.1.1.32 | - | -
rxn08812_c: Lysophospholipase L1 (2-acylglycerophosphoglycerol, n-C14:1) (periplasm) | H2O + 1-Acyl-sn-glycero-3-phosphoglycerol tetradec-7-enoyl <-> H+ + Glycerophosphoglycerol + tetradecenoate | cytosol | 3.1.1.5 | 2042031_._3_._peg_._1051 | -
rxn08846_c: Lysophospholipase L2 (2-acylglycerophosphoglycerol, n-C14:0) | H2O + 2-Acyl-sn-glycero-3-phosphoglycerol tetradecanoyl <-> H+ + Glycerophosphoglycerol + Myristic acid | cytosol | 3.1.1.5 | 2042031_._3_._peg_._1051 | -
rxn08851_c: Lysophospholipase L2 (2-acylglycerophosphoglycerol, n-C18:1) | H2O + 2-Acyl-sn-glycero-3-phosphoglycerol octadec-11-enoyl <-> H+ + Glycerophosphoglycerol + octadecenoate | cytosol | 3.1.1.5 | 2042031_._3_._peg_._1051 | -
rxn08811_c: Lysophospholipase L1 (2-acylglycerophosphoglycerol, n-C14:0) (periplasm) | H2O + 1-Acyl-sn-glycero-3-phosphoglycerol tetradecanoyl <-> H+ + Glycerophosphoglycerol + Myristic acid | cytosol | 3.1.1.5 | 2042031_._3_._peg_._1051 | -
rxn08816_c: Lysophospholipase L1 (2-acylglycerophosphoglycerol, n-C18:1) (periplasm) | H2O + 1-Acyl-sn-glycero-3-phosphoglycerol octadec-11-enoyl <-> H+ + Glycerophosphoglycerol + octadecenoate | cytosol | 3.1.1.5 | 2042031_._3_._peg_._1051 | -
rxn08849_c: Lysophospholipase L2 (2-acylglycerophosphoglycerol, n-C16:1) | H2O + 2-Acyl-sn-glycero-3-phosphoglycerol hexadec-9-enoyl <-> H+ + Glycerophosphoglycerol + hexadecenoate | cytosol | 3.1.1.5 | 2042031_._3_._peg_._1051 | -
rxn08842_c: Lysophospholipase L2 (2-acylglycerophosphoethanolamine, n-C16:1) | H2O + 2-Acyl-sn-glycero-3-phosphoethanolamine hexadec-9-enoyl <-> H+ + Glycerophosphoethanolamine + hexadecenoate | cytosol | 3.1.1.5 | 2042031_._3_._peg_._1051 | -
rxn08805_c: Lysophospholipase L1 (2-acylglycerophosphoethanolamine, n-C14:1) (periplasm) | H2O + 1-Acyl-sn-glycero-3-phosphoethanolamine tetradec-7-enoyl <-> H+ + Glycerophosphoethanolamine + tetradecenoate | cytosol | 3.1.1.5 | 2042031_._3_._peg_._1051 | -
rxn06488_c: Deoxylimonate A-ring-lactonohydrolase | H2O + Deoxylimonate <-> H+ + Deoxylimononic acid D-ring-lactone | cytosol | 3.1.1.46 | 2042031_._3_._peg_._1051 | -
rxn10225_c: isohexadecanoyl-phosphatidate cytidylyltransferase | CTP + 1,2-diisohexadecanoyl-sn-glycerol 3-phosphate <-> PPi + H+ + CDP-1,2-diisohexadecanoylglycerol | cytosol | 2.7.7.41 | 2042031_._3_._peg_._1294 | -
rxn03463_c: rxn03463 | CMP-N-acetylneuraminate + GT1a <-> CMP + H+ + GQ1 | cytosol | 2.4.99.8 | 2042031_._3_._peg_._1167 | -
rxn03465_c: Acylneuraminyl hydrolase | Neu5Ac + GT1b <-> H2O + GQ1 | cytosol | 3.2.1.18 | 2042031_._3_._peg_._1343 or 2042031_._3_._peg_._1515 | -
rxn00816_c: Lactose galactohydrolase | H2O + LACT <-> D-Glucose + Galactose | cytosol | 3.2.1.108, 3.2.1.23 | 2042031_._3_._peg_._1362 or (2042031_._3_._peg_._1367 or 2042031_._3_._peg_._1373) or 2042031_._3_._peg_._1361 or (2042031_._3_._peg_._1367 or 2042031_._3_._peg_._1373) | -
rxn08934_c: Maltodextrin glucosidase (maltopentaose) | H2O + Maltopentaose <-> D-Glucose + Maltotetraose | cytosol | - | 2042031_._3_._peg_._641 | -
rxn08935_c: Maltodextrin glucosidase (maltohexaose) | H2O + Maltohexaose <-> D-Glucose + Maltopentaose | cytosol | - | 2042031_._3_._peg_._641 | -
rxn08933_c: Maltodextrin glucosidase (maltotetraose) | H2O + Maltotetraose <-> D-Glucose + Amylotriose | cytosol | - | 2042031_._3_._peg_._641 | -
rxn00223_c: D-glucose aldose-ketose-isomerase | D-Glucose <-> D-Fructose | cytosol | 5.3.1.5 | 2042031_._3_._peg_._249 | -
rxn00547_c: ATP:D-fructose 6-phosphotransferase | ATP + D-Fructose <-> ADP + H+ + D-fructose-6-phosphate | cytosol | 2.7.1.1, 2.7.1.4 | 2042031_._3_._peg_._745 | -